L-cysteine biosynthesis III (from L-homocysteine) in an organism or community that the file does not name
Subsystem of filtered-Reactions.tbl (DriesClose/Validation-PaRMMoSaHN), a genome-scale metabolic model of an organism or community that the file does not name. It holds 6 reactions and 2 genes.

1. L-cystathionine cysteine-lyase (deaminating; 2-oxobutanoate-forming) (rxn00742_c0), EC 4.4.1.1, 4.2.1.15
   H2O + Cystathionine -> NH3 + 2-Oxobutyrate + L-Cysteine  (cytosol)
   Genes: OCPOBL_19715

2. L-Cysteine hydrogen-sulfide-lyase (deaminating; pyruvate-forming) (rxn00566_c0), EC 4.4.1.1, 4.2.1.15
   H2O + L-Cysteine -> Pyruvate + H+ + NH3 + H2S  (cytosol)
   Genes: OCPOBL_19715
   KEGG R00782; MetaNetX MNXR96994

3. L-Cystine L-Cysteine-lyase (deaminating) (rxn01735_c0), EC 4.4.1.1, 4.2.1.15
   H2O + L-Cystine <-> Pyruvate + NH3 + Thiocysteine  (cytosol)
   Genes: OCPOBL_19715
   KEGG R02408; MetaNetX MNXR96943

4. Selenomethionine methanethiol-lyase (deaminating) (rxn03263_c0), EC 4.4.1.11
   H2O + Selenomethionine <-> NH3 + 2-Oxobutyrate + Methaneselenol  (cytosol)
   Genes: OCPOBL_12685 or OCPOBL_19715
   KEGG R04770; MetaNetX MNXR109104

5. Selenocystathionine Lysteine-lyase (deaminating) (rxn03374_c0), EC 4.4.1.1, 4.2.1.15
   H2O + Selenocystathionine <-> NH3 + 2-Oxobutyrate + Selenocysteine  (cytosol)
   Genes: OCPOBL_19715
   KEGG R04930; MetaNetX MNXR104315

6. 2-Aminobut-2-enoate aminohydrolase (spontaneous) (rxn14167_c0), EC 4.4.1.2
   H2O + 2-Aminobut-2-enoate -> NH3 + 2-Oxobutyrate  (cytosol)
   Genes: OCPOBL_12685 or OCPOBL_19715
   KEGG R08637; MetaNetX MNXR112157

Genes: OCPOBL_19715, OCPOBL_12685